GCF_000203855.3_ASM20385v3_genomic (zimmmermann-kogadeeva-group/GEMsembler): trehalose degradation V
Organism: an organism or community that the file does not name
9 reactions and 6 genes.

reaction | equation | compartment | EC | gene rule | PMID
D-Ribose 1,5-phosphomutase | Ribose 1-phosphate <=> ribose-5-phosphate | cytosol | 5.4.2.2, 2.7.5.1 | NC_004567.2_697952_699523 | -
ATP:beta-D-glucose 6-phosphotransferase | beta-D-Glucose + ATP => H+ + ADP + beta-D-Glucose 6-phosphate | cytosol | 2.7.1.1, 2.7.1.2 | NC_004567.2_1438520_1439452 | -
alpha-D-glucose 1,6-phosphomutase | Glucose-1-phosphate <=> beta-D-Glucose 6-phosphate | cytosol | 5.4.2.2, 2.7.5.1 | NC_004567.2_697952_699523 | -
alpha-D-Hexose 1-phosphate 1,6-phosphomutase | alpha-D-Hexose 1-phosphate <=> alpha-D-Hexose 6-phosphate | cytosol | 5.4.2.2, 2.7.5.1 | NC_004567.2_697952_699523 | -
alpha,alpha-trehalose:phosphate alpha-D-glucosyltransferase | Phosphate + TRHL => D-Glucose + Glucose-1-phosphate | cytosol | 2.4.1.231 | NC_004567.2_3148879_3146783 or NC_004567.2_1566357_1568591 or NC_004567.2_158209_160431 or NC_004567.2_35294_32958 | -
ATP:D-glucose 6-phosphotransferase | D-Glucose + ATP => H+ + ADP + D-glucose-6-phosphate | cytosol | 2.7.1.1, 2.7.1.2 | NC_004567.2_1438520_1439452 | -
alpha-D-Glucose 1-phosphate 1,6-phosphomutase | Glucose-1-phosphate <=> D-glucose-6-phosphate | cytosol | 5.4.2.2, 2.7.5.1 | NC_004567.2_697952_699523 | -
D-Ribose 1,5-phosphomutase | Ribose 1-phosphate <=> alpha-D-Ribose 5-phosphate | cytosol | 5.4.2.2, 2.7.5.1 | NC_004567.2_697952_699523 | -
ATP:alpha-D-glucose 6-phosphotransferase | ATP + ALPHA-D-GLUCOSE => H+ + ADP + 6-O-phosphonato-alpha-D-glucopyranose | cytosol | 2.7.1.1, 2.7.1.2 | NC_004567.2_1438520_1439452 | -

Genes: NC_004567.2_1438520_1439452, NC_004567.2_697952_699523, NC_004567.2_3148879_3146783, NC_004567.2_1566357_1568591, NC_004567.2_158209_160431, NC_004567.2_35294_32958